AGORA2 Escherichia coli TW00353: genome-scale metabolic model of Escherichia coli TW00353 (version 2.01)
AGORA2 reconstructs the metabolism of human-associated microbes: drafts from KBase/ModelSEED refined with the DEMETER pipeline (Heinken et al. 2023, PMID 36658342).

The model has 3178 reactions, 2606 metabolites and 909 genes. Metabolites by compartment: cytosol 1500, extracellular space 553, periplasm 553.

Subsystems (reactions, genes):
- Transport, periplasmatic: 1140, 0
- Exchange/demand reaction: 575, 105
- Glycerophospholipid metabolism: 190, 28
- Drug metabolism: 184, 3
- Fatty acid synthesis: 127, 10
- Nucleotide interconversion: 77, 48
- Cell wall biosynthesis: 36, 22
- Reactions with no subsystem: 36, 11
- Arginine and proline metabolism: 35, 30
- Glycolysis/gluconeogenesis: 33, 42
- Lipopolysaccharide biosynthesis: 30, 23
- Valine, leucine, and isoleucine metabolism: 29, 28
- Ubiquinone and other terpenoid-quinone biosynthesis: 27, 17
- Phenylalanine metabolism: 27, 30
- Pentose phosphate pathway: 25, 19
- Pyruvate metabolism: 24, 35
- Folate metabolism: 24, 19
- Citric acid cycle: 23, 32
- Pyrimidine synthesis: 23, 17
- Glycine, serine, alanine, and threonine metabolism: 21, 24
- Methionine and cysteine metabolism: 20, 22
- Vitamin B12 metabolism: 20, 11
- Starch and sucrose metabolism: 20, 14
- Peptide metabolism: 18, 8
- NAD metabolism: 18, 16
- Fructose and mannose metabolism: 18, 20
- Biotin metabolism: 17, 9
- Tyrosine metabolism: 16, 16
- Pentose and glucuronate interconversions: 16, 16
- Terpenoid backbone biosynthesis: 16, 9
- Lysine metabolism: 15, 12
- Purine catabolism: 15, 17
- Thiamine metabolism: 14, 14
- Vitamin B2 metabolism: 14, 13
- Vitamin B6 metabolism: 13, 14
- Aminosugar metabolism: 13, 13
- Purine synthesis: 13, 11
- Glyoxylate and dicarboxylate metabolism: 13, 22
- CoA synthesis: 12, 10
- Histidine metabolism: 12, 10
- Pyrimidine catabolism: 12, 7
- Propanoate metabolism: 11, 13
- Tryptophan metabolism: 11, 12
- Galactose metabolism: 11, 12
- Glutamate metabolism: 10, 16
- Fatty acid oxidation: 10, 7
- Alanine and aspartate metabolism: 10, 13
- Butanoate metabolism: 9, 10
- Heme synthesis: 9, 8
- Glutathione metabolism: 8, 13
- Sulfur metabolism: 8, 10
- Urea cycle: 7, 10
- Ascorbate and aldarate metabolism: 6, 4
- Nitrogen metabolism: 6, 3
- Unassigned: 5, 4
- Nucleotide salvage pathway: 4, 4
- Others: 4, 4
- Cholesterol metabolism: 4, 3
- Bile acid metabolism: 3, 0
- Tetrahydrobiopterin metabolism: 3, 2
- Plant polysaccharide degradation: 3, 1
- Inositol phosphate metabolism: 3, 1
- ROS detoxification: 3, 6
- Aminobenzoate degradation: 2, 3
- Beta-alanine metabolism: 2, 2
- Biosynthesis of siderophore group nonribosomal peptides: 2, 2
- Nucleotide sugar metabolism: 2, 4
- tRNA Charging: 2, 2
- Carbon fixation pathways in prokaryotes: 1, 2
- Benzoate degradation: 1, 0
- Transport, extracellular: 1, 0
- Heparan sulfate degradation: 1, 2
- Miscellaneous: 1, 2
- Squalene and cholesterol synthesis: 1, 1
- Oxidative phosphorylation: 1, 1
- Selenoamino acid metabolism: 1, 1
- Naphthalene degradation: 1, 3